Glycerophospholipid metabolism in Homo sapiens
Subsystem of OVCAR_4_Zielinski_2017_core (PhysiCelldFBA/dfba_sbml_models), a genome-scale metabolic model of Homo sapiens. It holds 12 reactions and 15 genes.
The model file names no subsystems; reactions are grouped by the subsystem or pathway that their identifiers have in BiGG, VMH, KEGG or MetaCyc, so a group may be only a fragment of its pathway.

1. phosphatidate cytidylyltransferase (CDS)
   CTP + H+ + phosphatidic acid (homo sapiens) -> CDP diacylglycerol (homo sapiens) + Diphosphate  (cytosol)
   Genes: CDS1

2. phosphatidylinositol synthase (Homo sapiens) (CDIPTr)
   CDP diacylglycerol (homo sapiens) + myo-Inositol <-> CMP + H+ + phosphatidylinositol (homo sapiens)  (cytosol)
   Genes: CDIPT or CDIPT

3. cardiolipin synthase (homo sapiens) (CLS_hs)
   CDP diacylglycerol (homo sapiens) + phosphatidylglycerol (homo sapiens) -> cardiolipin (homo sapiens) + CMP + H+  (cytosol)
   Genes: CRLS1

4. phosphatidyl-CMP: glycerophosphate phosphatidyltransferase (PGPPT)
   CDP diacylglycerol (homo sapiens) + Glycerol 3-phosphate -> CMP + H+ + phosphatidyl glycerol phosphate (homo sapiens)  (cytosol)
   Genes: PGS1

5. Phosphatidylglycerol phosphate phosphatase (homo sapiens) (PGPP_hs)
   H2O + phosphatidyl glycerol phosphate (homo sapiens) -> phosphatidylglycerol (homo sapiens) + Phosphate  (cytosol)

6. glycerol-3-phosphate dehydrogenase (NAD) (G3PD1), EC 1.1.1.8, 1.1.1.94
   Dihydroxyacetone phosphate + H+ + NADH -> Glycerol 3-phosphate + NAD+  (cytosol)
   Genes: GPD1

7. Phosphatidylserine decarboxylase (PSDm_hs)
   H+ + phosphatidylserine (homo sapiens) -> CO2 + phosphatidylethanolamine (homo sapiens)  (mitochondrion)
   Genes: PISD

8. choline phosphotransferase (CEPTC)
   CDPcholine + diacylglycerol (homo sapiens) -> CMP + H+ + Phosphatidylcholine (homo sapiens)  (cytosol)
   Genes: CEPT1 or CHPT1

9. phospholipase A2 (PLA2_2)
   H2O + Phosphatidylcholine (homo sapiens) -> R total 2 position + H+ + lysophosphatidylcholine (homo sapiens)  (cytosol)
   Genes: PLA2G6 or PLA2G6 or PLA2G2A

10. Phosphatidylserine synthase homo sapiens (PSSA1_hs)
   Phosphatidylcholine (homo sapiens) + L-Serine <-> Choline + phosphatidylserine (homo sapiens)  (cytosol)
   Genes: PTDSS1

11. Choline kinase (CHOLK), EC 2.7.1.32
   ATP + Choline -> ADP + Choline phosphate + H+  (cytosol)
   Genes: CHKA or CHKA or CHKB or CHKB

12. choline phosphate cytididyltransferase (CHLPCTD), EC 2.7.7.15
   Choline phosphate + CTP + H+ -> CDPcholine + Diphosphate  (cytosol)
   Genes: PCYT1A or PCYT1B

Genes: CDIPT, CDS1, CEPT1, CHPT1, PCYT1A, PCYT1B, CHKA, CHKB, CRLS1, GPD1, PGS1, PLA2G6, PLA2G2A, PISD, PTDSS1